One subsystem of 155615.5 (emmamglass/PATHGENN), a genome-scale metabolic model of Fusobacterium nucleatum: 4 reactions and 1 gene.
The model file names no subsystems; reactions are grouped by the subsystem or pathway that their identifiers have in BiGG, VMH, KEGG or MetaCyc, so a group may be only a fragment of its pathway.
Gene identifiers with a prefix, such as bih:BIP78_1183, appear to be sequence matches in KEGG and can belong to other species.

- Pyridoxine phosphate + O2 -> Pyridoxal phosphate + H2O2 in the cytosol. 1.4.3.5 (Plastidal), encoded by bih:BIP78_1183.
- Pyridoxamine phosphate + H2O + O2 -> NH3 + Pyridoxal phosphate + H2O2 in the cytosol. 1.4.3.5 (Plastidal), encoded by bih:BIP78_1183.
- Pyridoxol + O2 -> Pyridoxal + H2O2 in the cytosol. Pyridoxine:oxygen oxidoreductase (deaminating) (EC 1.1.3.12, 1.4.3.5), encoded by bih:BIP78_1183.
- PM + H2O + O2 -> NH3 + H2O2 + Pyridoxal in the cytosol. Pyridoxamine:oxygen oxidoreductase (deaminating) (EC 1.4.3.5), encoded by bih:BIP78_1183.

Subsystem: Vitamin B6 metabolism